One subsystem of AGORA2 Alcaligenes faecalis subsp faecalis NCIB 8687, a genome-scale metabolic model of Alcaligenes faecalis subsp faecalis NCIB 8687, version 2.01: 18 reactions and 4 genes.

1. Hydrolysis of L-alanyl-L-aspartate, EC 3.4.11.23
   L-alanyl-L-aspartate + Water <-> L-alanine + L-aspartate  (cytosol)
   Genes: ((g.24921.CDS.2454 or g.24921.CDS.354)) or ((g.24921.CDS.948)) or ((g.24921.CDS.2620))

2. Hydrolysis of L-alanyl-L-glutamine, EC 3.4.11.23
   L-alanyl-L-glutamine + Water <-> L-alanine + L-glutamine  (cytosol)
   Genes: ((g.24921.CDS.2454 or g.24921.CDS.354)) or ((g.24921.CDS.948)) or ((g.24921.CDS.2620))

3. Hydrolysis of L-alanyl-L-glutamate, EC 3.4.11.23
   L-alanyl-L-glutamate + Water <-> L-alanine + L-glutamate  (cytosol)
   Genes: ((g.24921.CDS.2454 or g.24921.CDS.354)) or ((g.24921.CDS.948)) or ((g.24921.CDS.2620))

4. Hydrolysis of L-alanylglycine, EC 3.4.11.23
   L-alanylglycine + Water <-> L-alanine + Glycine  (cytosol)
   Genes: ((g.24921.CDS.2454 or g.24921.CDS.354)) or ((g.24921.CDS.948)) or ((g.24921.CDS.2620))

5. Hydrolysis of L-alanyl-L-histidine, EC 3.4.11.23
   L-alanyl-L-histidine + Water <-> L-alanine + L-histidine  (cytosol)
   Genes: ((g.24921.CDS.354 or g.24921.CDS.2454)) or ((g.24921.CDS.948)) or ((g.24921.CDS.2620))

6. Hydrolysis of L-alanyl-L-leucine, EC 3.4.11.23
   L-alanyl-L-leucine + Water <-> L-alanine + L-leucine  (cytosol)
   Genes: ((g.24921.CDS.2454 or g.24921.CDS.354)) or ((g.24921.CDS.948)) or ((g.24921.CDS.2620))

7. Hydrolysis of L-alanyl-L-threonine, EC 3.4.11.23
   L-alanyl-L-threonine + Water <-> L-alanine + L-threonine  (cytosol)
   Genes: ((g.24921.CDS.2454 or g.24921.CDS.354)) or ((g.24921.CDS.948)) or ((g.24921.CDS.2620))

8. Hydrolysis of L-methionyl-L-alanine, EC 3.4.11.23
   Water + L-methionyl-L-alanine <-> L-alanine + L-methionine  (cytosol)
   Genes: ((g.24921.CDS.2454 or g.24921.CDS.354)) or ((g.24921.CDS.948)) or ((g.24921.CDS.2620))

9. Hydrolysis of Glycyl-L-methionine, EC 3.4.11.23
   Glycyl-L-methionine + Water <-> Glycine + L-methionine  (cytosol)
   Genes: ((g.24921.CDS.2454 or g.24921.CDS.354)) or ((g.24921.CDS.948)) or ((g.24921.CDS.2620))

10. Hydrolysis of Glycyl-L-asparagine, EC 3.4.11.23
   Glycyl-L-asparagine + Water <-> L-asparagine + Glycine  (cytosol)
   Genes: ((g.24921.CDS.354 or g.24921.CDS.2454)) or ((g.24921.CDS.948)) or ((g.24921.CDS.2620))

11. Hydrolysis of Glycyl-L-aspartate, EC 3.4.11.23
   Glycyl-L-aspartate + Water <-> L-aspartate + Glycine  (cytosol)
   Genes: ((g.24921.CDS.2454 or g.24921.CDS.354)) or ((g.24921.CDS.948)) or ((g.24921.CDS.2620))

12. Hydrolysis of Glycyl-L-glutamine, EC 3.4.11.23
   Glycyl-L-glutamine + Water <-> L-glutamine + Glycine  (cytosol)
   Genes: ((g.24921.CDS.2454 or g.24921.CDS.354)) or ((g.24921.CDS.948)) or ((g.24921.CDS.2620))

13. Hydrolysis of Glycyl-L-glutamate, EC 3.4.11.23
   Glycyl-L-glutamate + Water <-> L-glutamate + Glycine  (cytosol)
   Genes: ((g.24921.CDS.354 or g.24921.CDS.2454)) or ((g.24921.CDS.948)) or ((g.24921.CDS.2620))

14. Hydrolysis of Glycylleucine, EC 3.4.11.2
   Glycylleucine + Water <-> Glycine + L-leucine  (cytosol)
   Genes: ((g.24921.CDS.354 or g.24921.CDS.2454)) or ((g.24921.CDS.948)) or ((g.24921.CDS.2620))

15. Hydrolysis of Glycylphenylalanine, EC 3.4.11.2
   Glycylphenylalanine + Water <-> Glycine + L-phenylalanine  (cytosol)
   Genes: ((g.24921.CDS.2454 or g.24921.CDS.354)) or ((g.24921.CDS.948)) or ((g.24921.CDS.2620))

16. Hydrolysis of Prolylglycine, EC 3.4.13.18
   Glycylproline + Water <-> Glycine + L-proline  (cytosol)
   Genes: ((g.24921.CDS.354 or g.24921.CDS.2454)) or ((g.24921.CDS.948)) or ((g.24921.CDS.2620))

17. Hydrolysis of Glycyl-L-tyrosine, EC 3.4.11.23
   Glycyl-L-tyrosine + Water <-> Glycine + L-tyrosine  (cytosol)
   Genes: ((g.24921.CDS.2454 or g.24921.CDS.354)) or ((g.24921.CDS.948)) or ((g.24921.CDS.2620))

18. Gly-Cys aminopeptidase
   Gly-Cys + Water -> L-cysteine + Glycine  (cytosol)
   Genes: ((g.24921.CDS.2454 or g.24921.CDS.354)) or ((g.24921.CDS.948)) or ((g.24921.CDS.2620))

Subsystem: Peptide metabolism